v4.1.2 (Halion1/dFBA-Y.lipo): Glycosylphosphatidylinositol (GPI)-anchor biosynthesis
Organism: Yarrowia lipolytica
7 reactions and 9 genes.

- 6-(N-acetyl-alpha-D-glucosaminyl)-1-phosphatidyl-1D-myo-inositol + H2O <=> 6-(alpha-D-glucosaminyl)-1-phosphatidyl-1D-myo-inositol + acetate + H+ in the endoplasmic reticulum. GPI-anchor assembly, step 2 (EC 3.5.1.89), encoded by YALI0E21934g. PMID 10085243. Reaction included due to orthology with S. cerevisiae gene, added by getModelFromHomology
- 6-(alpha-D-glucosaminyl)-1-phosphatidyl-1D-myo-inositol + palmitoyl-CoA <=> 6-(alpha-D-glucosaminyl)-O-acyl-1-phosphatidyl-1D-myo-inositol + CoA in the endoplasmic reticulum. acylation of GPI inositol at 2 position, GPI-anchor assembly, step 3 (EC 2.3.-.-), encoded by YALI0C23793g. PMID 12714589. Reaction included due to orthology and bidirectional BLAST with S. cerevisiae gene, added by getModelFromHomology
- 6-(alpha-D-glucosaminyl)-O-acyl-1-phosphatidyl-1D-myo-inositol + dolichyl D-mannosyl phosphate <=> 6-O-[alpha-D-mannosyl-(1-4)-alpha-D-glucosaminyl]-O-acyl-1-phosphatidyl-1D-myo-inositol + dolichyl phosphate in the endoplasmic reticulum. GPI-anchor assembly, step 5 (EC 2.4.1.-), encoded by YALI0E17391g and YALI0A20922g. PMID 11102867. Reaction included due to orthology and bidirectional BLAST with S. cerevisiae gene, added by getModelFromHomology, manual curated grRules
- 6-O-[alpha-D-mannosyl-(1-4)-alpha-D-glucosaminyl]-O-acyl-1-phosphatidyl-1D-myo-inositol + phosphatidylethanolamine <=> 6-O-{2-O-[(2-aminoethyl)phosphoryl]-alpha-D-mannosyl-(1-4)-alpha-D-glucosaminyl}-O-acyl-1-phosphatidyl-1D-myo-inositol in the endoplasmic reticulum. GPI-anchor assembly, step 6 (EC 2.-.-.-), encoded by YALI0F20570g. PMID 11102867. Reaction included due to orthology and bidirectional BLAST with S. cerevisiae gene, added by getModelFromHomology
- dolichyl D-mannosyl phosphate + 6-O-{2-O-[(2-aminoethyl)phosphoryl]-alpha-D-mannosyl-(1-4)-alpha-D-glucosaminyl}-O-acyl-1-phosphatidyl-1D-myo-inositol <=> dolichyl phosphate + 6-O-{alpha-D-mannosyl-(1-6)-2-O-[(2-aminoethyl)phosphoryl]-alpha-D-mannosyl-(1-4)-alpha-D-glucosaminyl}-O-acyl-1-phosphatidyl-1D-myo-inositol in the endoplasmic reticulum. GPI-anchor assembly, step 7 (EC 2.4.1.-), encoded by YALI0F11649g. PMID 15623507. Reaction curated in iYali4.0
- 6-O-{alpha-D-mannosyl-(1-6)-2-O-[(2-aminoethyl)phosphoryl]-alpha-D-mannosyl-(1-4)-alpha-D-glucosaminyl}-O-acyl-1-phosphatidyl-1D-myo-inositol + dolichyl D-mannosyl phosphate <=> 6-O-{alpha-D-mannosyl-(1-2)-alpha-D-mannosyl-(1-6)-2-O-[(2-aminoethyl)phosphoryl]-alpha-D-mannosyl-(1-4)-alpha-D-glucosaminyl}-O-acyl-1-phosphatidyl-1D-myo-inositol in the endoplasmic reticulum. GPI-anchor assembly, step 8 (EC 2.4.1.-), encoded by YALI0D04202g. PMID 11102867. Reaction included due to orthology with S. cerevisiae gene, added by getModelFromHomology
- 6-O-{alpha-D-mannosyl-(1-2)-alpha-D-mannosyl-(1-6)-2-O-[(2-aminoethyl)phosphoryl]-alpha-D-mannosyl-(1-4)-alpha-D-glucosaminyl}-O-acyl-1-phosphatidyl-1D-myo-inositol + phosphatidylethanolamine <=> 6-[6-(2-aminoethylphosphoryl)-alpha-mannosyl-(1-6)-2-(2-aminoethylphosphoryl)-alpha-mannosyl-(1-6)-alpha-2-(2-aminoethylphosphoryl)mannosyl-(1-4)-alpha-glucosaminyl]-O-acyl-1-phosphatidyl-1D-myo-inositol + diglyceride in the endoplasmic reticulum. GPI-anchor assembly, step 9 (EC 2.-.-.-), encoded by YALI0E03960g or YALI0E12089g. PMID 10793139. Reaction included due to orthology with S. cerevisiae gene, added by getModelFromHomology